One subsystem of Bacteroides thetaiotaomicron VPI-5482 (cgj-tang/MAMBO_MCMC_run), a genome-scale metabolic model of Bacteroides thetaiotaomicron: 68 reactions and 33 genes.
The model file names no subsystems; reactions are grouped by the subsystem or pathway that their identifiers have in BiGG, VMH, KEGG or MetaCyc, so a group may be only a fragment of its pathway.

- 2-Oxobutanoate [extracellular] + proton [extracellular] ⇌ 2-Oxobutanoate [cytosol] + proton [cytosol]. 2-Oxobutanoate transport via proton symport, reversible, no gene assigned.
- N-acetyl-D-galactosamine [extracellular] + proton [extracellular] ⇌ N-acetyl-D-galactosamine [cytosol] + proton [cytosol]. N-acetylgalactosamine reversible transport via proton symport, no gene assigned.
- N-acetyl-D-glucosamine [extracellular] + proton [extracellular] ⇌ N-acetyl-D-glucosamine [cytosol] + proton [cytosol]. acgam[c] transport via proton symport, no gene assigned.
- N-acetylneuraminate [extracellular] + ATP [cytosol] + Water [cytosol] → N-acetylneuraminate [cytosol] + ADP [cytosol] + proton [cytosol] + hydrogenphosphate [cytosol]. N-acetylneuraminic acid uptake via ABC transporter, no gene assigned.
- acetate [extracellular] ⇌ acetate [cytosol]. acetate transporter, no gene assigned.
- Adenosine [extracellular] + proton [extracellular] ⇌ Adenosine [cytosol] + proton [cytosol]. adenosine transport CNT3, encoded by 6666666.58896.peg.4618 [g57].
- L-argininium(1+) [extracellular] + proton [extracellular] ⇌ L-argininium(1+) [cytosol] + proton [cytosol]. L-arganine reversible transport via proton symport, no gene assigned.
- ATP [cytosol] + Biotin [extracellular] + Water [cytosol] → ADP [cytosol] + Biotin [cytosol] + proton [cytosol] + hydrogenphosphate [cytosol]. Biotin transport via ABC system, no gene assigned.
- calcium(2+) [extracellular] + proton [cytosol] → calcium(2+) [cytosol] + proton [extracellular]. Calcium transport via proton antiport, irreversible, no gene assigned.
- ATP [cytosol] + Cob(I)alamin [extracellular] + Water [cytosol] → ADP [cytosol] + Cob(I)alamin [cytosol] + proton [cytosol] + hydrogenphosphate [cytosol]. Cob(1)alamin transport via ABC system (EC 3.6.3.33), encoded by 6666666.58896.peg.2256 [g59].
- L-cysteinylglycine [extracellular] + 2 proton [extracellular] → L-cysteinylglycine [cytosol] + 2 proton [cytosol]. Cys-Gly transport in via proton symport, no gene assigned.
- ATP [cytosol] + N,N-diacetylchitobiose [extracellular] + Water [cytosol] → ADP [cytosol] + N,N-diacetylchitobiose [cytosol] + proton [cytosol] + hydrogenphosphate [cytosol]. Chitobiose transport via ABC system, no gene assigned.
- carbon dioxide [extracellular] ⇌ carbon dioxide [cytosol]. CO2 transporter via diffusion, no gene assigned.
- Cytidine [extracellular] + proton [extracellular] ⇌ Cytidine [cytosol] + proton [cytosol]. cytidine transport in via proton symport, reversible, encoded by 6666666.58896.peg.4618 [g57].
- 2-deoxyadenosine [extracellular] + proton [extracellular] ⇌ 2-deoxyadenosine [cytosol] + proton [cytosol]. deoxyadenosine transport in via proton symport reversible, encoded by 6666666.58896.peg.4618 [g57].
- Deoxycytidine [extracellular] + proton [extracellular] ⇌ Deoxycytidine [cytosol] + proton [cytosol]. deoxycytidine transport in via proton symport reversible, encoded by 6666666.58896.peg.4618 [g57].
- laurate [extracellular] ⇌ laurate [cytosol]. Fatty acid (dodecanoate) transport via facilitated irreversible diffusion, no gene assigned.
- Deoxyguanosine [extracellular] + proton [extracellular] → Deoxyguanosine [cytosol] + proton [cytosol]. deoxyguanosine transport in via proton symport, encoded by 6666666.58896.peg.4618 [g57].
- Deoxyinosine [extracellular] + proton [extracellular] → Deoxyinosine [cytosol] + proton [cytosol]. deoxyinosine transport in via proton symport, encoded by 6666666.58896.peg.4618 [g57].
- Deoxyuridine [extracellular] + proton [extracellular] → Deoxyuridine [cytosol] + proton [cytosol]. deoxyuridine transport in via proton symport, encoded by 6666666.58896.peg.4618 [g57].
- proton [extracellular] + (R)-lactate [extracellular] ⇌ proton [cytosol] + (R)-lactate [cytosol]. D-lactate transport via proton symport, no gene assigned.
- Formate [extracellular] ⇌ Formate [cytosol]. formate transport via diffusion, no gene assigned.
- D-Fructose [extracellular] + proton [extracellular] ⇌ D-Fructose [cytosol] + proton [cytosol]. D-fructose transport in via proton symport reversible, no gene assigned.
- 2 L-fucose [extracellular] + proton [extracellular] ⇌ 2 L-fucose [cytosol] + proton [cytosol]. L-fucose transport via proton symport (2 per proton), no gene assigned.
- D-Glucosamine [extracellular] + proton [extracellular] ⇌ D-Glucosamine [cytosol] + proton [cytosol]. glucosamine transport (proton symport), no gene assigned.
- glycolaldehyde [extracellular] ⇌ glycolaldehyde [cytosol]. Glycoaldehydye reversible transport, no gene assigned.
- Glycylleucine + Water ⇌ Glycine + L-leucine in the cytosol. hydrolysis of Glycylleucine in the small intestine for cellular uptake (EC 3.4.11.2), encoded by 6666666.58896.peg.4314 [g92] or 6666666.58896.peg.1722 [g93] or 6666666.58896.peg.2894 [g94] or 6666666.58896.peg.672 [g95].
- Glycylproline + Water ⇌ Glycine + L-proline in the cytosol. hydrolysis of Prolylglycine in the small intestine for cellular uptake (EC 3.4.13.18), encoded by 6666666.58896.peg.4314 [g92] or 6666666.58896.peg.1722 [g93] or 6666666.58896.peg.2894 [g94] or 6666666.58896.peg.672 [g95].
- Sodium [extracellular] + L-proline [extracellular] ⇌ Sodium [cytosol] + L-proline [cytosol]. proline transporter, encoded by 6666666.58896.peg.198 [g602].
- Guanosine [extracellular] + proton [extracellular] ⇌ Guanosine [cytosol] + proton [cytosol]. guanosine transport in via proton symport reversible, encoded by 6666666.58896.peg.4618 [g57].
- Water [extracellular] ⇌ Water [cytosol]. H2O transport via diffusion, no gene assigned.
- Hydrogen sulfide [extracellular] ⇌ Hydrogen sulfide [cytosol]. h2s transport (diffusion), no gene assigned.
- Hexadecanoate (n-C16:0) [extracellular] ⇌ Hexadecanoate (n-C16:0) [cytosol]. fatty acid transport via diffusion, no gene assigned.
- ATP [cytosol] + Water [cytosol] + Hg2+ [cytosol] → ADP [cytosol] + proton [cytosol] + Hg2+ [extracellular] + hydrogenphosphate [cytosol]. Mercury (Hg+2) ABC transporter, encoded by 6666666.58896.peg.2690 [g172] or 6666666.58896.peg.1149 [g173].
- proton [extracellular] + Indole [extracellular] ⇌ proton [cytosol] + Indole [cytosol]. Indole transport via proton symport, reversible, no gene assigned.
- ATP [cytosol] + Water [cytosol] + Chicory inulin, 30 monosaccharide units (29 fru, 1 glc) on average [extracellular] → ADP [cytosol] + proton [cytosol] + Chicory inulin, 30 monosaccharide units (29 fru, 1 glc) on average [cytosol] + hydrogenphosphate [cytosol]. Inulin import through ABC transport system, no gene assigned.
- proton [extracellular] + Isobutyrate, 2-Methylpropanoate [extracellular] ⇌ proton [cytosol] + Isobutyrate, 2-Methylpropanoate [cytosol]. Isobutyrate transport via proton symport, no gene assigned.
- proton [extracellular] + Isocaproate [extracellular] ⇌ proton [cytosol] + Isocaproate [cytosol]. Isocaproate transport via proton symport, no gene assigned.
- proton [extracellular] + Isovalerate, 3-Methylbutanoate [extracellular] ⇌ proton [cytosol] + Isovalerate, 3-Methylbutanoate [cytosol]. Isovalerate transport via proton symport, no gene assigned.
- ATP [cytosol] + Water [cytosol] + Levanbiose [extracellular] → ADP [cytosol] + proton [cytosol] + Levanbiose [cytosol] + hydrogenphosphate [cytosol]. levanbiose transport, no gene assigned.
- proton [extracellular] + (S)-lactate [extracellular] ⇌ proton [cytosol] + (S)-lactate [cytosol]. L-lactate reversible transport via proton symport, encoded by 6666666.58896.peg.1547 [g446].
- methanol [extracellular] ⇌ methanol [cytosol]. Methanol diffusion (EC 2.3.1.85), no gene assigned.
- proton [cytosol] + Nicotinate [cytosol] ⇌ proton [extracellular] + Nicotinate [extracellular]. Nicotinic acid transport by proton symport reversible, no gene assigned.
- proton [extracellular] + Sodium [cytosol] ⇌ proton [cytosol] + Sodium [extracellular]. sodium proton antiporter (H:NA is 1:1), encoded by 6666666.58896.peg.3883 [g507] or 6666666.58896.peg.668 [g508] or 6666666.58896.peg.3883 [g507].
- O2 [extracellular] ⇌ O2 [cytosol]. o2 transport (diffusion) (EC 3.1.3.5), no gene assigned.
- octadecanoate (n-C18:0) [extracellular] ⇌ octadecanoate (n-C18:0) [cytosol]. fatty acid transport via diffusion, no gene assigned.
- ATP [cytosol] + Water [cytosol] + Lead [cytosol] → ADP [cytosol] + proton [cytosol] + Lead [extracellular] + hydrogenphosphate [cytosol]. Lead (Pb+2) ABC transporter, encoded by 6666666.58896.peg.2690 [g172] or 6666666.58896.peg.1149 [g173].
- proton [extracellular] + hydrogenphosphate [extracellular] ⇌ proton [cytosol] + hydrogenphosphate [cytosol]. PIt6b (EC 3.2.1.18), encoded by 6666666.58896.peg.4939 [g581] or 6666666.58896.peg.2164 [g582].
- 3 Sodium [extracellular] + hydrogenphosphate [extracellular] → 3 Sodium [cytosol] + hydrogenphosphate [cytosol]. PIt7ir, encoded by 6666666.58896.peg.2705 [g583].
- proton [cytosol] + propionate [cytosol] ⇌ proton [extracellular] + propionate [extracellular]. Propionate transport via proton symport reversible, no gene assigned.
- proton [cytosol] + Diphosphate [cytosol] → proton [extracellular] + Diphosphate [extracellular]. Diphosphate export via proton symport, encoded by 6666666.58896.peg.4939 [g581] or 6666666.58896.peg.2164 [g582].
- Pyridoxamine [extracellular] ⇌ Pyridoxamine [cytosol]. pyridoxamine transport via diffusion (EC 4.2.3.12), encoded by 6666666.58896.peg.4456 [g266].
- Pyridoxine [extracellular] ⇌ Pyridoxine [cytosol]. pyridoxine transport via diffusion (EC 3.4.2.1), encoded by 6666666.58896.peg.4456 [g266].
- Pyridoxal [extracellular] ⇌ Pyridoxal [cytosol]. Pyridoxal transport (EC 3.4.2.1), encoded by 6666666.58896.peg.4456 [g266].
- ATP [cytosol] + Water [cytosol] + Ubiquinone-8 [extracellular] → ADP [cytosol] + proton [cytosol] + hydrogenphosphate [cytosol] + Ubiquinone-8 [cytosol]. Ubiquinone-8 uptake via ABC transporter, no gene assigned.
- proton [extracellular] + L-Rhamnose [extracellular] ⇌ proton [cytosol] + L-Rhamnose [cytosol]. L-rhamnose transport via proton symport, encoded by 6666666.58896.peg.4015 [g625] or 6666666.58896.peg.3151 [g626].
- ATP [cytosol] + Water [cytosol] + Stachyose [extracellular] → ADP [cytosol] + proton [cytosol] + hydrogenphosphate [cytosol] + Stachyose [cytosol]. stachyose transport via ABC system (import), no gene assigned.
- proton [extracellular] + Succinate [extracellular] ⇌ proton [cytosol] + Succinate [cytosol]. succinate transport via proton symport, no gene assigned.
- proton [extracellular] + Sucrose [extracellular] → proton [cytosol] + Sucrose [cytosol]. sucrose transport in via proton symport, no gene assigned.
- proton [extracellular] + Thymidine [extracellular] ⇌ proton [cytosol] + Thymidine [cytosol]. thymidine transport in via proton symport reversible, encoded by 6666666.58896.peg.4618 [g57].
- tetradecanoate (n-C14:0) [extracellular] ⇌ tetradecanoate (n-C14:0) [cytosol]. tetradecanoate (transport), no gene assigned.
- proton [extracellular] + Uridine [extracellular] ⇌ proton [cytosol] + Uridine [cytosol]. uridine transport in via proton symport reversible, encoded by 6666666.58896.peg.4618 [g57].
- aldehydo-D-xylose [extracellular] ⇌ aldehydo-D-xylose [cytosol]. D-xylose reversible transport (EC 1.1.1.204), encoded by 6666666.58896.peg.476 [g725] or 6666666.58896.peg.840 [g726] or 6666666.58896.peg.457 [g727] or 6666666.58896.peg.3849 [g728].
- Chloride [extracellular] ⇌ Chloride [cytosol]. Major Facilitator(MFS) TCDB:2.A.1.14.6, encoded by 6666666.58896.peg.4201 [g831].
- Cadmium [cytosol] + proton [extracellular] + potassium [extracellular] ⇌ Cadmium [extracellular] + proton [cytosol] + potassium [cytosol]. cadmium transport out via antiport, reversible, encoded by 6666666.58896.peg.524 [g174].
- potassium [extracellular] ⇌ potassium [cytosol]. potassium transport via uniport reversible (facilitated diffusion), encoded by 6666666.58896.peg.4991 [g400] or 6666666.58896.peg.2555 [g401].
- proton [extracellular] + potassium [cytosol] → proton [cytosol] + potassium [extracellular]. potassium proton antiporter irreversible, encoded by 6666666.58896.peg.4366 [g402] or 6666666.58896.peg.4969 [g403] or 6666666.58896.peg.4367 [g404] or 6666666.58896.peg.4970 [g405].
- ATP [cytosol] + Water [cytosol] + potassium [extracellular] → ADP [cytosol] + proton [extracellular] + potassium [cytosol] + hydrogenphosphate [cytosol]. H+/K+ gastric/non-gastric P-ATPase and ABC ATPase (EC 3.6.3.10), encoded by 6666666.58896.peg.2592 [g369] or 6666666.58896.peg.2590 [g370] or 6666666.58896.peg.2591 [g371].

Genes: 6666666.58896.peg.4618, 6666666.58896.peg.2256, 6666666.58896.peg.524, 6666666.58896.peg.4314, 6666666.58896.peg.1722, 6666666.58896.peg.2894, 6666666.58896.peg.672, 6666666.58896.peg.2690, 6666666.58896.peg.1149, 6666666.58896.peg.2592, 6666666.58896.peg.2590, 6666666.58896.peg.2591, 6666666.58896.peg.4991, 6666666.58896.peg.2555, 6666666.58896.peg.4366, 6666666.58896.peg.4969, 6666666.58896.peg.4367, 6666666.58896.peg.4970, 6666666.58896.peg.1547, 6666666.58896.peg.3883, 6666666.58896.peg.668, 6666666.58896.peg.4939, 6666666.58896.peg.2164, 6666666.58896.peg.2705, 6666666.58896.peg.198, 6666666.58896.peg.4456, 6666666.58896.peg.4015, 6666666.58896.peg.3151, 6666666.58896.peg.476, 6666666.58896.peg.840, 6666666.58896.peg.457, 6666666.58896.peg.3849, 6666666.58896.peg.4201

Subsystem: Transport, extracellular